A KEGG organism pathway
Organism: Mycolicibacter sinensis (Prokaryotes > Bacteria > Actinomycetota > Mycolicibacter) (part 1 of 3)
Projected from a reference pathway through KEGG orthologs, so not all of it need apply to this organism.

## Reaction sequence 1
1. Pyruvate <=> (S)-2-Acetolactate. (S)-2-Acetolactate + CO2 <=> 2 Pyruvate (R00226, EC 2.2.1.6). Catalysed by acetolactate synthase I/II/III large subunit: ilvG (JDM601_0734), ilvX (JDM601_1629), ilvB1 (JDM601_2722); acetolactate synthase I/III small subunit: ilvH (JDM601_2721).
2. (S)-2-Acetolactate <=> 3-Hydroxy-3-methyl-2-oxobutanoic acid (R05071, EC 1.1.1.86). Catalysed by ketol-acid reductoisomerase: ilvC (JDM601_2720).
3. 3-Hydroxy-3-methyl-2-oxobutanoic acid <=> (R)-2,3-Dihydroxy-3-methylbutanoate. (R)-2,3-Dihydroxy-3-methylbutanoate + NADP+ <=> 3-Hydroxy-3-methyl-2-oxobutanoic acid + NADPH + H+ (R04440, EC 1.1.1.86). Catalysed by ketol-acid reductoisomerase: ilvC.
  Alternative to steps 2-3: (S)-2-Acetolactate => (R)-2,3-Dihydroxy-3-methylbutanoate. (R)-2,3-Dihydroxy-3-methylbutanoate + NADP+ <=> (S)-2-Acetolactate + NADPH + H+ (R04439, EC 1.1.1.86). Catalysed by ketol-acid reductoisomerase: ilvC.
4. (R)-2,3-Dihydroxy-3-methylbutanoate <=> 3-Methyl-2-oxobutanoic acid. (R)-2,3-Dihydroxy-3-methylbutanoate <=> 3-Methyl-2-oxobutanoic acid + H2O (R04441, EC 4.2.1.9). Catalysed by dihydroxy-acid dehydratase: ilvD (JDM601_0156).
5. 3-Methyl-2-oxobutanoic acid <=> L-Valine. L-Valine + 2-Oxoglutarate <=> 3-Methyl-2-oxobutanoic acid + L-Glutamate (R01214, EC 2.6.1.42). Catalysed by branched-chain amino acid aminotransferase: ilvE (JDM601_1693).
6. New starting compound: 2-Oxobutanoate <=> (S)-2-Aceto-2-hydroxybutanoate. Pyruvate + 2-Oxobutanoate <=> (S)-2-Aceto-2-hydroxybutanoate + CO2 (R08648, EC 2.2.1.6). Catalysed by acetolactate synthase I/II/III large subunit: ilvG, ilvX, ilvB1; acetolactate synthase I/III small subunit: ilvH.
7. (S)-2-Aceto-2-hydroxybutanoate <=> (R)-3-Hydroxy-3-methyl-2-oxopentanoate (R05069, EC 1.1.1.86). Catalysed by ketol-acid reductoisomerase: ilvC.
8. (R)-3-Hydroxy-3-methyl-2-oxopentanoate <=> (R)-2,3-Dihydroxy-3-methylpentanoate. (R)-2,3-Dihydroxy-3-methylpentanoate + NADP+ <=> (R)-3-Hydroxy-3-methyl-2-oxopentanoate + NADPH + H+ (R05068, EC 1.1.1.86). Catalysed by ketol-acid reductoisomerase: ilvC.
9. (R)-2,3-Dihydroxy-3-methylpentanoate <=> (S)-3-Methyl-2-oxopentanoic acid. (R)-2,3-Dihydroxy-3-methylpentanoate <=> (S)-3-Methyl-2-oxopentanoic acid + H2O (R05070, EC 4.2.1.9). Catalysed by dihydroxy-acid dehydratase: ilvD.
10. (S)-3-Methyl-2-oxopentanoic acid <=> L-Isoleucine. L-Isoleucine + 2-Oxoglutarate <=> (S)-3-Methyl-2-oxopentanoic acid + L-Glutamate (R02199, EC 2.6.1.42). Catalysed by branched-chain amino acid aminotransferase: ilvE.

## Reaction sequence 2
1. 5-Phospho-alpha-D-ribose 1-diphosphate <=> 1-(5-Phospho-D-ribosyl)-ATP. 1-(5-Phospho-D-ribosyl)-ATP + Diphosphate <=> ATP + 5-Phospho-alpha-D-ribose 1-diphosphate (R01071, EC 2.4.2.17). Catalysed by ATP phosphoribosyltransferase: hisG (JDM601_1778).
2. 1-(5-Phospho-D-ribosyl)-ATP <=> Phosphoribosyl-AMP. 1-(5-Phospho-D-ribosyl)-ATP + H2O <=> Phosphoribosyl-AMP + Diphosphate (R04035, EC 3.6.1.31). Catalysed by phosphoribosyl-ATP pyrophosphohydrolase: hisE (JDM601_1777).
3. Phosphoribosyl-AMP <=> 5-(5-Phospho-D-ribosylaminoformimino)-1-(5-phosphoribosyl)-imidazole-4-carboxamide. Phosphoribosyl-AMP + H2O <=> 5-(5-Phospho-D-ribosylaminoformimino)-1-(5-phosphoribosyl)-imidazole-4-carboxamide (R04037, EC 3.5.4.19). Catalysed by phosphoribosyl-AMP cyclohydrolase: hisI (JDM601_2140).
4. 5-(5-Phospho-D-ribosylaminoformimino)-1-(5-phosphoribosyl)-imidazole-4-carboxamide <=> N-(5'-Phospho-D-1'-ribulosylformimino)-5-amino-1-(5''-phospho-D-ribosyl)-4-imidazolecarboxamide (R04640, EC 5.3.1.16). Catalysed by phosphoribosyl isomerase A: hisA (JDM601_2143).
5. N-(5'-Phospho-D-1'-ribulosylformimino)-5-amino-1-(5''-phospho-D-ribosyl)-4-imidazolecarboxamide <=> D-erythro-1-(Imidazol-4-yl)glycerol 3-phosphate. N-(5'-Phospho-D-1'-ribulosylformimino)-5-amino-1-(5''-phospho-D-ribosyl)-4-imidazolecarboxamide + L-Glutamine <=> D-erythro-1-(Imidazol-4-yl)glycerol 3-phosphate + 1-(5'-Phosphoribosyl)-5-amino-4-imidazolecarboxamide + L-Glutamate (R04558, EC 4.3.2.10). Catalysed by imidazole glycerol-phosphate synthase subunit HisF: hisF (JDM601_2141); imidazole glycerol-phosphate synthase subunit HisH: hisH (JDM601_2144).
6. D-erythro-1-(Imidazol-4-yl)glycerol 3-phosphate <=> 3-(Imidazol-4-yl)-2-oxopropyl phosphate. D-erythro-1-(Imidazol-4-yl)glycerol 3-phosphate <=> 3-(Imidazol-4-yl)-2-oxopropyl phosphate + H2O (R03457, EC 4.2.1.19). Catalysed by imidazoleglycerol-phosphate dehydratase: hisB (JDM601_2145).
7. 3-(Imidazol-4-yl)-2-oxopropyl phosphate <=> L-Histidinol phosphate. L-Histidinol phosphate + 2-Oxoglutarate <=> 3-(Imidazol-4-yl)-2-oxopropyl phosphate + L-Glutamate (R03243, EC 2.6.1.9). Catalysed by histidinol-phosphate aminotransferase: hisC1 (JDM601_2146), hisC2 (JDM601_4050).
8. L-Histidinol phosphate <=> L-Histidinol. L-Histidinol phosphate + H2O <=> L-Histidinol + Orthophosphate (R03013, EC 3.1.3.15). Catalysed by histidinol-phosphatase: JDM601_2848.
9. L-Histidinol <=> L-Histidinal. L-Histidinol + NAD+ <=> L-Histidinal + NADH + H+ (R03012, EC 1.1.1.23). Catalysed by histidinol dehydrogenase: hisD (JDM601_2147).
10. L-Histidinal <=> L-Histidine. L-Histidinal + H2O + NAD+ <=> L-Histidine + NADH + H+ (R01163, EC 1.1.1.23). Catalysed by histidinol dehydrogenase: hisD.

## Reaction sequence 3
1. L-Glutamyl-tRNA(Glu) <=> (S)-4-Amino-5-oxopentanoate. L-Glutamyl-tRNA(Glu) + NADPH + H+ <=> (S)-4-Amino-5-oxopentanoate + tRNA(Glu) + NADP+ (R04109, EC 1.2.1.70). Catalysed by glutamyl-tRNA reductase: hemA (JDM601_0504).
2. (S)-4-Amino-5-oxopentanoate <=> 5-Aminolevulinate. 5-Aminolevulinate <=> (S)-4-Amino-5-oxopentanoate (R02272, EC 5.4.3.8). Catalysed by glutamate-1-semialdehyde 2,1-aminomutase: hemL (JDM601_0522).
3. 5-Aminolevulinate <=> Porphobilinogen. 2 5-Aminolevulinate <=> Porphobilinogen + 2 H2O (R00036, EC 4.2.1.24). Catalysed by porphobilinogen synthase: hemB (JDM601_0507).
4. Porphobilinogen <=> Hydroxymethylbilane. 4 Porphobilinogen + H2O <=> Hydroxymethylbilane + 4 Ammonia (R00084, EC 2.5.1.61). Catalysed by hydroxymethylbilane synthase: hemC (JDM601_0505).
5. Hydroxymethylbilane <=> Uroporphyrinogen III. Hydroxymethylbilane <=> Uroporphyrinogen III + H2O (R03165, EC 4.2.1.75). Catalysed by uroporphyrinogen-III synthase: JDM601_0240; uroporphyrinogen III methyltransferase / synthase: hemD (JDM601_0506).
6. Uroporphyrinogen III <=> Precorrin 2. 2 S-Adenosyl-L-methionine + Uroporphyrinogen III <=> 2 S-Adenosyl-L-homocysteine + Precorrin 2 (R03194, EC 2.1.1.107). Catalysed by uroporphyrin-III C-methyltransferase / precorrin-2 dehydrogenase / sirohydrochlorin ferrochelatase: cysG (JDM601_2571); uroporphyrinogen III methyltransferase / synthase: hemD.
7. Precorrin 2 <=> Sirohydrochlorin. Precorrin 2 + NAD+ <=> Sirohydrochlorin + NADH + H+ (R03947, EC 1.3.1.76). Catalysed by uroporphyrin-III C-methyltransferase / precorrin-2 dehydrogenase / sirohydrochlorin ferrochelatase: cysG.
8. Sirohydrochlorin <=> Siroheme. Siroheme + 2 H+ <=> Fe2+ + Sirohydrochlorin (R02864, EC 4.99.1.4). Catalysed by uroporphyrin-III C-methyltransferase / precorrin-2 dehydrogenase / sirohydrochlorin ferrochelatase: cysG.

## Reaction sequence 4
1. Acetyl-CoA + Oxaloacetate <=> Citrate. Citrate + CoA <=> Acetyl-CoA + H2O + Oxaloacetate (R00351, EC 2.3.3.1, 2.3.3.5). Catalysed by citrate synthase: citA (JDM601_0813), gltA (JDM601_0816); 2-methylcitrate synthase: gltA1 (JDM601_1082).
2. Citrate <=> cis-Aconitate. Citrate <=> cis-Aconitate + H2O (R01325, EC 4.2.1.3). Catalysed by aconitate hydratase A / 2-methylisocitrate dehydratase: acn (JDM601_2082), acn (JDM601_2239).
3. cis-Aconitate <=> Isocitrate. Isocitrate <=> cis-Aconitate + H2O (R01900, EC 4.2.1.3). Catalysed by aconitate hydratase A / 2-methylisocitrate dehydratase: acn.
4. Isocitrate <=> Glyoxylate. Isocitrate <=> Succinate + Glyoxylate (R00479, EC 4.1.3.1). Catalysed by isocitrate/methylisocitrate lyase: icl (JDM601_0458), aceAb (JDM601_2004).
5. Acetyl-CoA + Glyoxylate <=> (S)-Malate. (S)-Malate + CoA <=> Acetyl-CoA + H2O + Glyoxylate (R00472, EC 2.3.3.9). Catalysed by malate synthase: glcB (JDM601_1929).
6. (S)-Malate <=> Oxaloacetate. (S)-Malate + NAD+ <=> Oxaloacetate + NADH + H+ (R00342, EC 1.1.1.37). Catalysed by malate dehydrogenase: mdh (JDM601_1212).

## Reaction sequence 5
1. L-Aspartate <=> 4-Phospho-L-aspartate. ATP + L-Aspartate <=> ADP + 4-Phospho-L-aspartate (R00480, EC 2.7.2.4). Catalysed by aspartate kinase: ask (JDM601_3991).
2. 4-Phospho-L-aspartate <=> L-Aspartate 4-semialdehyde. L-Aspartate 4-semialdehyde + Orthophosphate + NADP+ <=> 4-Phospho-L-aspartate + NADPH + H+ (R02291, EC 1.2.1.11). Catalysed by aspartate-semialdehyde dehydrogenase: asd (JDM601_3990).
3. L-Aspartate 4-semialdehyde <=> L-Homoserine. L-Homoserine + NAD+ <=> L-Aspartate 4-semialdehyde + NADH + H+ (R01773, EC 1.1.1.3). Catalysed by homoserine dehydrogenase: thrA (JDM601_1293). Alternatively: L-Homoserine + NADP+ <=> L-Aspartate 4-semialdehyde + NADPH + H+ (R01775, EC 1.1.1.3). Catalysed by homoserine dehydrogenase: thrA.
4. L-Homoserine <=> O-Phospho-L-homoserine. ATP + L-Homoserine <=> ADP + O-Phospho-L-homoserine (R01771, EC 2.7.1.39). Catalysed by homoserine kinase: thrB (JDM601_1295).
5. O-Phospho-L-homoserine <=> L-Threonine. O-Phospho-L-homoserine + H2O <=> L-Threonine + Orthophosphate (R01466, EC 4.2.3.1). Catalysed by threonine synthase: thrC (JDM601_1294).

## Reaction sequence 6
1. L-Valine <=> 3-Methyl-2-oxobutanoic acid. Reaction R01214 (ilvE), as in step 5 of reaction sequence 1.
2. 3-Methyl-2-oxobutanoic acid <=> 2-Dehydropantoate. 5,10-Methylenetetrahydrofolate + 3-Methyl-2-oxobutanoic acid + H2O <=> Tetrahydrofolate + 2-Dehydropantoate (R01226, EC 2.1.2.11). Catalysed by 3-methyl-2-oxobutanoate hydroxymethyltransferase: panB (JDM601_1675).
3. 2-Dehydropantoate <=> (R)-Pantoate. (R)-Pantoate + NADP+ <=> 2-Dehydropantoate + NADPH + H+ (R02472, EC 1.1.1.169). Catalysed by 2-dehydropantoate 2-reductase: apbA (JDM601_1409).
4. New starting compound: L-Aspartate <=> beta-Alanine. L-Aspartate <=> beta-Alanine + CO2 (R00489, EC 4.1.1.11, 4.1.1.15). Catalysed by aspartate 1-decarboxylase: panD (JDM601_3890); glutamate decarboxylase: gadB (JDM601_3245).
5. (R)-Pantoate + beta-Alanine <=> Pantothenate. ATP + (R)-Pantoate + beta-Alanine <=> AMP + Diphosphate + Pantothenate (R02473, EC 6.3.2.1). Catalysed by pantoate--beta-alanine ligase: panC (JDM601_3891).

## Reaction sequence 7
1. 3-Methyl-2-oxobutanoic acid + Acetyl-CoA <=> alpha-Isopropylmalate. alpha-Isopropylmalate + CoA <=> Acetyl-CoA + 3-Methyl-2-oxobutanoic acid + H2O (R01213, EC 2.3.3.13). Catalysed by 2-isopropylmalate synthase: leuA (JDM601_3993).
2. alpha-Isopropylmalate <=> (2R,3S)-3-Isopropylmalate. alpha-Isopropylmalate <=> 2-Isopropylmaleate + H2O (R03968, EC 4.2.1.33). Catalysed by 3-isopropylmalate/(R)-2-methylmalate dehydratase large subunit: leuC (JDM601_2691); 3-isopropylmalate/(R)-2-methylmalate dehydratase small subunit: leuD (JDM601_2690). Then: (2R,3S)-3-Isopropylmalate <=> 2-Isopropylmaleate + H2O (R04001, EC 4.2.1.33). Catalysed by 3-isopropylmalate/(R)-2-methylmalate dehydratase large subunit: leuC; 3-isopropylmalate/(R)-2-methylmalate dehydratase small subunit: leuD.
3. (2R,3S)-3-Isopropylmalate => 4-Methyl-2-oxopentanoate. (2R,3S)-3-Isopropylmalate + NAD+ <=> (2S)-2-Isopropyl-3-oxosuccinate + NADH + H+ (R04426, EC 1.1.1.85). Catalysed by 3-isopropylmalate dehydrogenase: leuB (JDM601_2717). Then: 4-Methyl-2-oxopentanoate + CO2 <=> (2S)-2-Isopropyl-3-oxosuccinate (R01652). Non-enzymatic.

## Reaction sequence 8
1. D-Glucose 1-phosphate <=> dTDP-glucose. dTTP + D-Glucose 1-phosphate <=> Diphosphate + dTDP-glucose (R02328, EC 2.7.7.24). Catalysed by glucose-1-phosphate thymidylyltransferase: rmlA (JDM601_0327).
2. dTDP-glucose <=> dTDP-4-oxo-6-deoxy-D-glucose. dTDP-glucose <=> dTDP-4-oxo-6-deoxy-D-glucose + H2O (R06513, EC 4.2.1.46). Catalysed by dTDP-glucose 4,6-dehydratase: rmlB (JDM601_3287).
3. dTDP-4-oxo-6-deoxy-D-glucose <=> dTDP-4-dehydro-beta-L-rhamnose (R06514, EC 5.1.3.13). Catalysed by dTDP-4-dehydrorhamnose 3,5-epimerase: rmlC (JDM601_3288).
4. dTDP-4-dehydro-beta-L-rhamnose <=> dTDP-L-rhamnose. dTDP-L-rhamnose + NADP+ <=> dTDP-4-dehydro-beta-L-rhamnose + NADPH + H+ (R02777, EC 1.1.1.133). Catalysed by dTDP-4-dehydrorhamnose reductase: rmlD (JDM601_3017).

## Reaction sequence 9
1. L-Glutamate + L-Cysteine => gamma-L-Glutamyl-L-cysteine. ATP + L-Glutamate + L-Cysteine <=> ADP + Orthophosphate + gamma-L-Glutamyl-L-cysteine (R00894, EC 6.3.2.2). Catalysed by glutamate---cysteine ligase: gshA (JDM601_3984).
2. New starting compound: L-Histidine => Hercynine. L-Histidine + 3 S-Adenosyl-L-methionine + H+ <=> Hercynine + 3 S-Adenosyl-L-homocysteine (R01169, EC 2.1.1.44). Catalysed by L-histidine Nalpha-methyltransferase: JDM601_3981.
3. gamma-L-Glutamyl-L-cysteine + Hercynine => gamma-L-Glutamyl-S-(hercyn-2-yl)-L-cysteine S-oxide. Hercynine + gamma-L-Glutamyl-L-cysteine + Oxygen <=> gamma-L-Glutamyl-S-(hercyn-2-yl)-L-cysteine S-oxide + H2O (R11013, EC 1.14.99.50). Catalysed by gamma-glutamyl hercynylcysteine S-oxide synthase: JDM601_3983.
4. gamma-L-Glutamyl-S-(hercyn-2-yl)-L-cysteine S-oxide => S-(Hercyn-2-yl)-L-cysteine S-oxide. gamma-L-Glutamyl-S-(hercyn-2-yl)-L-cysteine S-oxide + H2O <=> S-(Hercyn-2-yl)-L-cysteine S-oxide + L-Glutamate (R11021, EC 3.5.1.118). Catalysed by gamma-glutamyl hercynylcysteine S-oxide hydrolase: JDM601_3982.
5. S-(Hercyn-2-yl)-L-cysteine S-oxide => Ergothioneine. S-(Hercyn-2-yl)-L-cysteine S-oxide + Reduced acceptor <=> Ergothioneine + Pyruvate + Ammonia + Acceptor (R11023, EC 4.4.1.36). Catalysed by hercynylcysteine S-oxide lyase: csdB (JDM601_3980).

## Reaction sequence 10
1. L-Serine <=> O-Acetyl-L-serine. L-Serine + Acetyl-CoA <=> O-Acetyl-L-serine + CoA (R00586, EC 2.3.1.30). Catalysed by serine O-acetyltransferase: cysE (JDM601_1668).
2. O-Acetyl-L-serine + Hydrogen sulfide <=> L-Cysteine. O-Acetyl-L-serine + Hydrogen sulfide <=> L-Cysteine + Acetate (R00897, EC 2.5.1.47). Catalysed by cysteine synthase: cysK1 (JDM601_1669), cysK (JDM601_3963).

## Reaction sequence 11 (genes listed for only part of it)
1. L-Glutamate <=> L-Glutamyl-tRNA(Glu). tRNA(Glu) + L-Glutamate + ATP <=> L-Glutamyl-tRNA(Glu) + Diphosphate + AMP (R05578, EC 6.1.1.17). Catalysed by glutamyl-tRNA synthetase: gltX (JDM601_2694).
2. L-Glutamyl-tRNA(Glu) <=> (S)-4-Amino-5-oxopentanoate. Reaction R04109 (hemA), as in step 1 of reaction sequence 3.
3. (S)-4-Amino-5-oxopentanoate <=> 5-Aminolevulinate. Reaction R02272 (hemL), as in step 2 of reaction sequence 3.
4. 5-Aminolevulinate <=> Porphobilinogen. Reaction R00036 (hemB), as in step 3 of reaction sequence 3.
5. Porphobilinogen <=> Hydroxymethylbilane. Reaction R00084 (hemC), as in step 4 of reaction sequence 3.
6. Hydroxymethylbilane <=> Uroporphyrinogen III. Reaction R03165 (JDM601_0240, hemD), as in step 5 of reaction sequence 3.
7. Uroporphyrinogen III <=> Coproporphyrinogen III. Uroporphyrinogen III <=> Coproporphyrinogen III + 4 CO2 (R03197, EC 4.1.1.37). Catalysed by uroporphyrinogen decarboxylase: hemE (JDM601_2424).
8. Coproporphyrinogen III <=> Protoporphyrinogen IX. Reaction R03220 or R06895. No gene is listed for this step.
9. Protoporphyrinogen IX <=> Protoporphyrin. Protoporphyrinogen IX + 3 Oxygen <=> Protoporphyrin + 3 Hydrogen peroxide (R03222, EC 1.3.3.4). Catalysed by protoporphyrinogen/coproporphyrinogen III oxidase: hemY (JDM601_2423).
10. Protoporphyrin <=> Heme. Protoporphyrin + Fe2+ <=> Heme + 2 H+ (R00310, EC 4.98.1.1). Catalysed by protoporphyrin/coproporphyrin ferrochelatase: hemH (JDM601_2230).

## Reaction sequence 12 (genes listed for only part of it)
1. GTP <=> 2,5-Diamino-6-(5-phospho-D-ribosylamino)pyrimidin-4(3H)-one. GTP + 4 H2O <=> Formate + 2,5-Diamino-6-(5-phospho-D-ribosylamino)pyrimidin-4(3H)-one + 2 Orthophosphate (R00425, EC 3.5.4.25). Catalysed by 3,4-dihydroxy 2-butanone 4-phosphate synthase / GTP cyclohydrolase II: ribA2 (JDM601_2285).
2. 2,5-Diamino-6-(5-phospho-D-ribosylamino)pyrimidin-4(3H)-one <=> 5-Amino-6-(5'-phosphoribosylamino)uracil. 2,5-Diamino-6-(5-phospho-D-ribosylamino)pyrimidin-4(3H)-one + H2O <=> 5-Amino-6-(5'-phosphoribosylamino)uracil + Ammonia (R03459, EC 3.5.4.26). Catalysed by diaminohydroxyphosphoribosylaminopyrimidine deaminase / 5-amino-6-(5-phosphoribosylamino)uracil reductase: ribG (JDM601_2289).
3. 5-Amino-6-(5'-phosphoribosylamino)uracil <=> 5-Amino-6-(5'-phospho-D-ribitylamino)uracil. 5-Amino-6-(5'-phospho-D-ribitylamino)uracil + NADP+ <=> 5-Amino-6-(5'-phosphoribosylamino)uracil + NADPH + H+ (R03458, EC 1.1.1.193). Catalysed by diaminohydroxyphosphoribosylaminopyrimidine deaminase / 5-amino-6-(5-phosphoribosylamino)uracil reductase: ribG.
4. 5-Amino-6-(5'-phospho-D-ribitylamino)uracil <=> 5-Amino-6-(1-D-ribitylamino)uracil. Reaction R07280. No gene is listed for this step.
5. New starting compound: D-Ribulose 5-phosphate <=> L-3,4-Dihydroxybutan-2-one 4-phosphate. D-Ribulose 5-phosphate <=> L-3,4-Dihydroxybutan-2-one 4-phosphate + Formate (R07281, EC 4.1.99.12). Catalysed by 3,4-dihydroxy 2-butanone 4-phosphate synthase / GTP cyclohydrolase II: ribA2.
6. 5-Amino-6-(1-D-ribitylamino)uracil + L-3,4-Dihydroxybutan-2-one 4-phosphate <=> 6,7-Dimethyl-8-(D-ribityl)lumazine. 5-Amino-6-(1-D-ribitylamino)uracil + L-3,4-Dihydroxybutan-2-one 4-phosphate <=> 6,7-Dimethyl-8-(D-ribityl)lumazine + 2 H2O + Orthophosphate (R04457, EC 2.5.1.78). Catalysed by 6,7-dimethyl-8-ribityllumazine synthase: ribH (JDM601_2284).
7. 6,7-Dimethyl-8-(D-ribityl)lumazine <=> Riboflavin. 2 6,7-Dimethyl-8-(D-ribityl)lumazine <=> Riboflavin + 5-Amino-6-(1-D-ribitylamino)uracil (R00066, EC 2.5.1.9). Catalysed by riboflavin synthase: ribC (JDM601_2286).
8. Riboflavin <=> FMN. ATP + Riboflavin <=> ADP + FMN (R00549, EC 2.7.1.26). Catalysed by riboflavin kinase / FMN adenylyltransferase: ribF (JDM601_2538).
9. FMN <=> FAD. ATP + FMN <=> Diphosphate + FAD (R00161, EC 2.7.7.2). Catalysed by riboflavin kinase / FMN adenylyltransferase: ribF.

## Reaction sequence 13 (genes listed for only part of it)
1. Chorismate <=> Isochorismate (R01717, EC 5.4.4.2). Catalysed by isochorismate synthase: entC (JDM601_2930).
2. Isochorismate <=> 2-Succinyl-5-enolpyruvyl-6-hydroxy-3-cyclohexene-1-carboxylate. Isochorismate + 2-Oxoglutarate <=> 2-Succinyl-5-enolpyruvyl-6-hydroxy-3-cyclohexene-1-carboxylate + CO2 (R08165, EC 2.2.1.9). Catalysed by 2-succinyl-5-enolpyruvyl-6-hydroxy-3-cyclohexene-1-carboxylate synthase: menD (JDM601_0549).
3. 2-Succinyl-5-enolpyruvyl-6-hydroxy-3-cyclohexene-1-carboxylate <=> (1R,6R)-6-Hydroxy-2-succinylcyclohexa-2,4-diene-1-carboxylate. Reaction R08166. No gene is listed for this step.
4. (1R,6R)-6-Hydroxy-2-succinylcyclohexa-2,4-diene-1-carboxylate <=> 2-Succinylbenzoate. 2-Succinylbenzoate + H2O <=> (1R,6R)-6-Hydroxy-2-succinylcyclohexa-2,4-diene-1-carboxylate (R04031, EC 4.2.1.113). Catalysed by o-succinylbenzoate synthase: menC (JDM601_0545).
5. 2-Succinylbenzoate <=> 2-Succinylbenzoyl-CoA. ATP + 2-Succinylbenzoate + CoA <=> AMP + Diphosphate + 2-Succinylbenzoyl-CoA (R04030, EC 6.2.1.26). Catalysed by o-succinylbenzoate---CoA ligase: menE (JDM601_0535).
6. 2-Succinylbenzoyl-CoA <=> 1,4-Dihydroxy-2-naphthoyl-CoA. 2-Succinylbenzoyl-CoA <=> 1,4-Dihydroxy-2-naphthoyl-CoA + H2O (R07263, EC 4.1.3.36). Catalysed by naphthoate synthase: menB (JDM601_0541).
7. 1,4-Dihydroxy-2-naphthoyl-CoA <=> 1,4-Dihydroxy-2-naphthoate. 1,4-Dihydroxy-2-naphthoyl-CoA + H2O <=> 1,4-Dihydroxy-2-naphthoate + CoA (R07262, EC 3.1.2.28). Catalysed by 1,4-dihydroxy-2-naphthoyl-CoA hydrolase: JDM601_1942.
8. 1,4-Dihydroxy-2-naphthoate + all-trans-Polyprenyl diphosphate <=> Demethylmenaquinol. all-trans-Polyprenyl diphosphate + 1,4-Dihydroxy-2-naphthoate <=> Demethylmenaquinol + Diphosphate + CO2 (R10757, EC 2.5.1.74). Catalysed by 1,4-dihydroxy-2-naphthoate polyprenyltransferase: menA (JDM601_0531).
9. Demethylmenaquinol <=> Menaquinol. Demethylmenaquinol + S-Adenosyl-L-methionine <=> Menaquinol + S-Adenosyl-L-homocysteine (R09736, EC 2.1.1.163). Catalysed by demethylmenaquinone methyltransferase / 2-methoxy-6-polyprenyl-1,4-benzoquinol methylase: ubiE (JDM601_0552).

## Reaction sequence 14 (genes listed for only part of it)
1. D-Glyceraldehyde 3-phosphate + Pyruvate <=> 1-Deoxy-D-xylulose 5-phosphate. Pyruvate + D-Glyceraldehyde 3-phosphate <=> 1-Deoxy-D-xylulose 5-phosphate + CO2 (R05636, EC 2.2.1.7). Catalysed by 1-deoxy-D-xylulose-5-phosphate synthase: dxs1 (JDM601_2427).
2. 1-Deoxy-D-xylulose 5-phosphate <=> 2-C-Methyl-D-erythritol 4-phosphate. 2-C-Methyl-D-erythritol 4-phosphate + NADP+ <=> 1-Deoxy-D-xylulose 5-phosphate + NADPH + H+ (R05688, EC 1.1.1.267). Catalysed by 1-deoxy-D-xylulose-5-phosphate reductoisomerase: dxr (JDM601_2590).
3. 2-C-Methyl-D-erythritol 4-phosphate <=> 4-(Cytidine 5'-diphospho)-2-C-methyl-D-erythritol. 2-C-Methyl-D-erythritol 4-phosphate + CTP <=> 4-(Cytidine 5'-diphospho)-2-C-methyl-D-erythritol + Diphosphate (R05633, EC 2.7.7.60). Catalysed by 2-C-methyl-D-erythritol 4-phosphate cytidylyltransferase: ispD (JDM601_3874).
4. 4-(Cytidine 5'-diphospho)-2-C-methyl-D-erythritol <=> 2-Phospho-4-(cytidine 5'-diphospho)-2-C-methyl-D-erythritol. 4-(Cytidine 5'-diphospho)-2-C-methyl-D-erythritol + ATP <=> 2-Phospho-4-(cytidine 5'-diphospho)-2-C-methyl-D-erythritol + ADP (R05634, EC 2.7.1.148). Catalysed by 4-diphosphocytidyl-2-C-methyl-D-erythritol kinase: ispE (JDM601_0969).
5. 2-Phospho-4-(cytidine 5'-diphospho)-2-C-methyl-D-erythritol <=> 2-C-Methyl-D-erythritol 2,4-cyclodiphosphate. 2-Phospho-4-(cytidine 5'-diphospho)-2-C-methyl-D-erythritol <=> 2-C-Methyl-D-erythritol 2,4-cyclodiphosphate + CMP (R05637, EC 4.6.1.12). Catalysed by 2-C-methyl-D-erythritol 2,4-cyclodiphosphate synthase: ispF (JDM601_3873).
6. 2-C-Methyl-D-erythritol 2,4-cyclodiphosphate <=> 1-Hydroxy-2-methyl-2-butenyl 4-diphosphate. 2-C-Methyl-D-erythritol 2,4-cyclodiphosphate + 2 Reduced ferredoxin <=> 1-Hydroxy-2-methyl-2-butenyl 4-diphosphate + H2O + 2 Oxidized ferredoxin (R08689, EC 1.17.7.1). Catalysed by (E)-4-hydroxy-3-methylbut-2-enyl-diphosphate synthase: ispG (JDM601_2588). Alternatively: 1-Hydroxy-2-methyl-2-butenyl 4-diphosphate + H2O + Oxidized flavodoxin <=> 2-C-Methyl-D-erythritol 2,4-cyclodiphosphate + Reduced flavodoxin (R10859, EC 1.17.7.3). Catalysed by (E)-4-hydroxy-3-methylbut-2-enyl-diphosphate synthase: ispG.
7. 1-Hydroxy-2-methyl-2-butenyl 4-diphosphate <=> Isopentenyl diphosphate. 1-Hydroxy-2-methyl-2-butenyl 4-diphosphate + 2 Reduced ferredoxin + 2 H+ <=> Isopentenyl diphosphate + 2 Oxidized ferredoxin + H2O (R05884, EC 1.17.7.4). Catalysed by 4-hydroxy-3-methylbut-2-en-1-yl diphosphate reductase: ispH (JDM601_1060).
8. Isopentenyl diphosphate <=> Dimethylallyl diphosphate. Reaction R01123. No gene is listed for this step.

## Reaction sequence 15 (genes listed for only part of it)
1. L-Aspartate <=> 4-Phospho-L-aspartate. Reaction R00480 (ask), as in step 1 of reaction sequence 5.
2. 4-Phospho-L-aspartate <=> L-Aspartate 4-semialdehyde. Reaction R02291 (asd), as in step 2 of reaction sequence 5.
3. L-Aspartate 4-semialdehyde <=> (2S,4S)-4-Hydroxy-2,3,4,5-tetrahydrodipicolinate. L-Aspartate 4-semialdehyde + Pyruvate <=> (2S,4S)-4-Hydroxy-2,3,4,5-tetrahydrodipicolinate + H2O (R10147, EC 4.3.3.7). Catalysed by 4-hydroxy-tetrahydrodipicolinate synthase: dapA_1 (JDM601_2362), dapA (JDM601_2503).
4. (2S,4S)-4-Hydroxy-2,3,4,5-tetrahydrodipicolinate <=> 2,3,4,5-Tetrahydrodipicolinate. 2,3,4,5-Tetrahydrodipicolinate + NAD+ + H2O <=> (2S,4S)-4-Hydroxy-2,3,4,5-tetrahydrodipicolinate + NADH + H+ (R04198, EC 1.17.1.8). Catalysed by 4-hydroxy-tetrahydrodipicolinate reductase: JDM601_1616, dapB (JDM601_2526). Alternatively: 2,3,4,5-Tetrahydrodipicolinate + NADP+ + H2O <=> (2S,4S)-4-Hydroxy-2,3,4,5-tetrahydrodipicolinate + NADPH + H+ (R04199, EC 1.17.1.8). Catalysed by 4-hydroxy-tetrahydrodipicolinate reductase: JDM601_1616, dapB.
5. 2,3,4,5-Tetrahydrodipicolinate <=> LL-2,6-Diaminoheptanedioate. Reaction R07613. No gene is listed for this step.
6. LL-2,6-Diaminoheptanedioate <=> meso-2,6-Diaminoheptanedioate (R02735, EC 5.1.1.7). Catalysed by diaminopimelate epimerase: dapF (JDM601_2468).
7. meso-2,6-Diaminoheptanedioate <=> L-Lysine. meso-2,6-Diaminoheptanedioate <=> L-Lysine + CO2 (R00451, EC 4.1.1.20). Catalysed by diaminopimelate decarboxylase: lysA (JDM601_1292).

## Reaction sequence 16 (genes listed for only part of it)
1. Phosphoenolpyruvate + D-Erythrose 4-phosphate <=> 2-Dehydro-3-deoxy-D-arabino-heptonate 7-phosphate. Phosphoenolpyruvate + D-Erythrose 4-phosphate + H2O <=> 2-Dehydro-3-deoxy-D-arabino-heptonate 7-phosphate + Orthophosphate (R01826, EC 2.5.1.54). Catalysed by 3-deoxy-7-phosphoheptulonate synthase: aroG (JDM601_1725).
2. 2-Dehydro-3-deoxy-D-arabino-heptonate 7-phosphate <=> 3-Dehydroquinate. 2-Dehydro-3-deoxy-D-arabino-heptonate 7-phosphate <=> 3-Dehydroquinate + Orthophosphate (R03083, EC 4.2.3.4). Catalysed by 3-dehydroquinate synthase: aroB (JDM601_2333).
3. 3-Dehydroquinate <=> 3-Dehydroshikimate. 3-Dehydroquinate <=> 3-Dehydroshikimate + H2O (R03084, EC 4.2.1.10). Catalysed by 3-dehydroquinate dehydratase II: aroD (JDM601_2331).
4. 3-Dehydroshikimate <=> Shikimate. Reaction R02413. No gene is listed for this step.
5. Shikimate <=> Shikimate 3-phosphate. ATP + Shikimate <=> ADP + Shikimate 3-phosphate (R02412, EC 2.7.1.71). Catalysed by shikimate kinase: aroK (JDM601_2334).
6. Shikimate 3-phosphate <=> 5-O-(1-Carboxyvinyl)-3-phosphoshikimate. Phosphoenolpyruvate + Shikimate 3-phosphate <=> Orthophosphate + 5-O-(1-Carboxyvinyl)-3-phosphoshikimate (R03460, EC 2.5.1.19). Catalysed by 3-phosphoshikimate 1-carboxyvinyltransferase: aroA (JDM601_2963).
7. 5-O-(1-Carboxyvinyl)-3-phosphoshikimate <=> Chorismate. 5-O-(1-Carboxyvinyl)-3-phosphoshikimate <=> Chorismate + Orthophosphate (R01714, EC 4.2.3.5). Catalysed by chorismate synthase: aroF (JDM601_2335).

## Reaction sequence 17 (genes listed for only part of it)
1. Chorismate <=> Anthranilate. Chorismate + Ammonia <=> Anthranilate + Pyruvate + H2O (R00985, EC 4.1.3.27). Catalysed by anthranilate synthase component I: trpE (JDM601_2135). Alternatively: Chorismate + L-Glutamine <=> Anthranilate + Pyruvate + L-Glutamate (R00986, EC 4.1.3.27). Catalysed by anthranilate synthase component I: trpE.
2. Anthranilate <=> N-(5-Phospho-D-ribosyl)anthranilate. Reaction R01073. No gene is listed for this step.
3. N-(5-Phospho-D-ribosyl)anthranilate <=> 1-(2-Carboxyphenylamino)-1-deoxy-D-ribulose 5-phosphate (R03509, EC 5.3.1.24). Catalysed by phosphoribosyl isomerase A: hisA.
4. 1-(2-Carboxyphenylamino)-1-deoxy-D-ribulose 5-phosphate <=> Indoleglycerol phosphate. 1-(2-Carboxyphenylamino)-1-deoxy-D-ribulose 5-phosphate <=> Indoleglycerol phosphate + CO2 + H2O (R03508, EC 4.1.1.48). Catalysed by indole-3-glycerol phosphate synthase: trpC (JDM601_2133).
5. Indoleglycerol phosphate <=> L-Tryptophan. L-Serine + Indoleglycerol phosphate <=> L-Tryptophan + D-Glyceraldehyde 3-phosphate + H2O (R02722, EC 4.2.1.20). Catalysed by tryptophan synthase alpha chain: trpA (JDM601_2131); tryptophan synthase beta chain: trpB (JDM601_2132).

## Reaction sequence 18 (genes listed for only part of it)
1. D-Glucose 1-phosphate <=> ADP-glucose. ATP + D-Glucose 1-phosphate <=> Diphosphate + ADP-glucose (R00948, EC 2.7.7.27). Catalysed by glucose-1-phosphate adenylyltransferase: glgC (JDM601_1188).
2. ADP-glucose <=> Amylose. Reaction R02421. No gene is listed for this step.
3. Amylose <=> Starch (R02110, EC 2.4.1.18). Catalysed by 1,4-alpha-glucan branching enzyme: glgB (JDM601_1328), glgB (JDM601_3863); 1,4-alpha-glucan branching enzyme: JDM601_2751.
4. Starch <=> Maltodextrin. Starch + n H2O <=> (n+1) Maltodextrin (R11261, EC 3.2.1.68). Catalysed by isoamylase: treX (JDM601_2167), treX (JDM601_3859).
5. Maltodextrin <=> 1-alpha-D-[(1->4)-alpha-D-Glucosyl](n-1)-alpha-D-glucopyranoside (R01824, EC 5.4.99.15). Catalysed by (1->4)-alpha-D-glucan 1-alpha-D-glucosylmutase: treY (JDM601_3858).
6. 1-alpha-D-[(1->4)-alpha-D-Glucosyl](n-1)-alpha-D-glucopyranoside <=> alpha,alpha-Trehalose. 1-alpha-D-[(1->4)-alpha-D-Glucosyl](n-1)-alpha-D-glucopyranoside + H2O <=> alpha,alpha-Trehalose + Maltodextrin (R11256, EC 3.2.1.141). Catalysed by maltooligosyltrehalose trehalohydrolase: treZ (JDM601_3856).

## Reaction sequence 19
1. Ammonia <=> L-Glutamine. ATP + L-Glutamate + Ammonia <=> ADP + Orthophosphate + L-Glutamine (R00253, EC 6.3.1.2). Catalysed by glutamine synthetase: glnA2 (JDM601_1678), glnA1 (JDM601_1682), glnA3 (JDM601_2581), glnA1 (JDM601_4178).
2. L-Glutamine <=> Carbamoyl phosphate. 2 ATP + L-Glutamine + HCO3- + H2O <=> 2 ADP + Orthophosphate + L-Glutamate + Carbamoyl phosphate (R00575, EC 6.3.5.5). Catalysed by carbamoyl-phosphate synthase large subunit: carB (JDM601_2311); carbamoyl-phosphate synthase small subunit: carA (JDM601_2312).

This pathway is Biosynthesis of secondary metabolites - Mycolicibacter sinensis.
KEGG pathway mjd01110
Class: Pathway map
